eciCW773-integrated (HanhanXioyoge/ECOMAP): Reactions with no subsystem (part 1 of 5)
Organism: Corynebacterium glutamicum ATCC 13032
1223 reactions and 276 genes.

- L-Arginine + ATP + tRNA(Arg) => AMP + L-Arginyl-tRNA(Arg) + Diphosphate in the cytosol. Arginyl-tRNA synthetase, encoded by cgtRNA_3537.
- L-Arginine + ATP + tRNA(Arg) => AMP + L-Arginyl-tRNA(Arg) + Diphosphate in the cytosol. Arginyl-tRNA synthetase, encoded by cgtRNA_3549.
- L-Arginine + ATP + tRNA(Arg) => AMP + L-Arginyl-tRNA(Arg) + Diphosphate in the cytosol. Arginyl-tRNA synthetase, encoded by cgtRNA_3552.
- L-Arginine + ATP + tRNA(Arg) => AMP + L-Arginyl-tRNA(Arg) + Diphosphate in the cytosol. Arginyl-tRNA synthetase, encoded by cgtRNA_3575.
- L-Asparagine + ATP + tRNA(Asn) => AMP + L-Asparaginyl-tRNA(Asn) + Diphosphate in the cytosol. Asparaginyl-tRNA synthetase (EC 6.1.1.22), encoded by cgtRNA_3571.
- L-Asparagine + ATP + tRNA(Asn) => AMP + L-Asparaginyl-tRNA(Asn) + Diphosphate in the cytosol. Asparaginyl-tRNA synthetase (EC 6.1.1.22), encoded by cgtRNA_3572.
- ATP + Biotin + H+ => Biotinyl-5-AMP + Diphosphate in the cytosol. Biotin:CoA ligase (AMP-forming), no gene assigned.
- Apo-[carboxylase] + Biotinyl-5-AMP => AMP + Holo-[carboxylase] + H+ in the cytosol. Biotinyl-5'-AMP:apo-[carboxylase] ligase (AMP-forming), no gene assigned.
- Holo-[carboxylase] + Malonyl-CoA => Acetyl-CoA + carboxybiotin-carboxyl-carrier protein in the cytosol. Acetyl-CoA carboxylase (reversible), no gene assigned.
- Acetyl-CoA + carboxybiotin-carboxyl-carrier protein => Holo-[carboxylase] + Malonyl-CoA in the cytosol. Acetyl-CoA carboxylase, no gene assigned.
- AMP + Holo-[carboxylase] + H+ => Apo-[carboxylase] + Biotinyl-5-AMP in the cytosol. Biotinyl-5'-AMP:apo-[carboxylase] ligase (AMP-forming) (reversible), no gene assigned.
- acyl carrier protein + Malonyl-CoA + 0.144303 prot_Q8NQN4 => CoA + Malonyl-[acyl-carrier protein] in the cytosol. Malonyl-CoA-ACP transacylase (EC 2.3.1.39), encoded by Cgl1392.
- H+ + Malonyl-[acyl-carrier protein] + Octanoyl-ACP (n-C8:0ACP) + 51.2188 prot_Q8NMS4 => 3-Oxodecanoyl-[acyl-carrier protein] + acyl carrier protein + CO2 in the cytosol. 3-oxoacyl-[acyl-carrier-protein] synthase (n-C10:0) (EC 2.3.1.41), encoded by Cgl2491.
- acyl carrier protein + ATP + tetradecanoate (n-C14:0) + 1.46339 prot_Q8NMS4 => AMP + Myristoyl-ACP (n-C14:0ACP) + Diphosphate in the cytosol. acyl-[acyl-carrier-protein] synthetase (n-C14:0), encoded by Cgl2491.
- H+ + Malonyl-[acyl-carrier protein] + Myristoyl-ACP (n-C14:0ACP) + 1.46339 prot_Q8NMS4 => 3-Oxohexadecanoyl-[acyl-carrier protein] + acyl carrier protein + CO2 in the cytosol. 3-oxoacyl-[acyl-carrier-protein] synthase (n-C16:0), encoded by Cgl2491.
- acyl carrier protein + ATP + tetradecanoate (n-C14:0) + 0.697537 prot_Q8NM95 => AMP + Myristoyl-ACP (n-C14:0ACP) + Diphosphate in the cytosol. acyl-[acyl-carrier-protein] synthetase (n-C14:0), encoded by Cgl2683.
- H+ + Malonyl-[acyl-carrier protein] + Myristoyl-ACP (n-C14:0ACP) + 0.697537 prot_Q8NM95 => 3-Oxohexadecanoyl-[acyl-carrier protein] + acyl carrier protein + CO2 in the cytosol. 3-oxoacyl-[acyl-carrier-protein] synthase (n-C16:0), encoded by Cgl2683.
- acyl carrier protein + ATP + tetradecanoate (n-C14:0) + 0.00192869 prot_Q8NLR6 => AMP + Myristoyl-ACP (n-C14:0ACP) + Diphosphate in the cytosol. acyl-[acyl-carrier-protein] synthetase (n-C14:0), encoded by Cgl2872.
- H+ + Malonyl-[acyl-carrier protein] + Myristoyl-ACP (n-C14:0ACP) + 0.00192869 prot_Q8NLR6 => 3-Oxohexadecanoyl-[acyl-carrier protein] + acyl carrier protein + CO2 in the cytosol. 3-oxoacyl-[acyl-carrier-protein] synthase (n-C16:0), encoded by Cgl2872.
- acyl carrier protein + ATP + tetradecenoate (n-C14:1) + 1.46339 prot_Q8NMS4 => AMP + Diphosphate + cis-tetradec-7-enoyl-[acyl-carrier protein] (n-C14:1) in the cytosol. acyl-[acyl-carrier-protein] synthetase  (n-C14:1), encoded by Cgl2491.
- H+ + Malonyl-[acyl-carrier protein] + cis-tetradec-7-enoyl-[acyl-carrier protein] (n-C14:1) + 1.46339 prot_Q8NMS4 => 3-oxo-cis-palm-9-eoyl-[acyl-carrier protein] + acyl carrier protein + CO2 in the cytosol. 3-oxoacyl-[acyl-carrier-protein] synthase (n-C16:1), encoded by Cgl2491.
- acyl carrier protein + ATP + tetradecenoate (n-C14:1) + 0.697537 prot_Q8NM95 => AMP + Diphosphate + cis-tetradec-7-enoyl-[acyl-carrier protein] (n-C14:1) in the cytosol. acyl-[acyl-carrier-protein] synthetase  (n-C14:1), encoded by Cgl2683.
- H+ + Malonyl-[acyl-carrier protein] + cis-tetradec-7-enoyl-[acyl-carrier protein] (n-C14:1) + 0.697537 prot_Q8NM95 => 3-oxo-cis-palm-9-eoyl-[acyl-carrier protein] + acyl carrier protein + CO2 in the cytosol. 3-oxoacyl-[acyl-carrier-protein] synthase (n-C16:1), encoded by Cgl2683.
- acyl carrier protein + ATP + tetradecenoate (n-C14:1) + 0.00192869 prot_Q8NLR6 => AMP + Diphosphate + cis-tetradec-7-enoyl-[acyl-carrier protein] (n-C14:1) in the cytosol. acyl-[acyl-carrier-protein] synthetase  (n-C14:1), encoded by Cgl2872.
- H+ + Malonyl-[acyl-carrier protein] + cis-tetradec-7-enoyl-[acyl-carrier protein] (n-C14:1) + 0.00192869 prot_Q8NLR6 => 3-oxo-cis-palm-9-eoyl-[acyl-carrier protein] + acyl carrier protein + CO2 in the cytosol. 3-oxoacyl-[acyl-carrier-protein] synthase (n-C16:1), encoded by Cgl2872.
- acyl carrier protein + ATP + Hexadecanoate (n-C16:0) + 1.46339 prot_Q8NMS4 => AMP + Palmitoyl-ACP (n-C16:0ACP) + Diphosphate in the cytosol. acyl-[acyl-carrier-protein] synthetase  (n-C16:0), encoded by Cgl2491.
- H+ + Malonyl-[acyl-carrier protein] + Palmitoyl-ACP (n-C16:0ACP) + 1.46339 prot_Q8NMS4 => 3-Oxooctadecanoyl-[acyl-carrier protein] + acyl carrier protein + CO2 in the cytosol. 3-oxoacyl-[acyl-carrier-protein] synthase (n-C18:0), encoded by Cgl2491.
- acyl carrier protein + ATP + Hexadecanoate (n-C16:0) + 0.697537 prot_Q8NM95 => AMP + Palmitoyl-ACP (n-C16:0ACP) + Diphosphate in the cytosol. acyl-[acyl-carrier-protein] synthetase  (n-C16:0), encoded by Cgl2683.
- H+ + Malonyl-[acyl-carrier protein] + Palmitoyl-ACP (n-C16:0ACP) + 0.697537 prot_Q8NM95 => 3-Oxooctadecanoyl-[acyl-carrier protein] + acyl carrier protein + CO2 in the cytosol. 3-oxoacyl-[acyl-carrier-protein] synthase (n-C18:0), encoded by Cgl2683.
- acyl carrier protein + ATP + Hexadecanoate (n-C16:0) + 0.00192869 prot_Q8NLR6 => AMP + Palmitoyl-ACP (n-C16:0ACP) + Diphosphate in the cytosol. acyl-[acyl-carrier-protein] synthetase  (n-C16:0), encoded by Cgl2872.
- H+ + Malonyl-[acyl-carrier protein] + Palmitoyl-ACP (n-C16:0ACP) + 0.00192869 prot_Q8NLR6 => 3-Oxooctadecanoyl-[acyl-carrier protein] + acyl carrier protein + CO2 in the cytosol. 3-oxoacyl-[acyl-carrier-protein] synthase (n-C18:0), encoded by Cgl2872.
- acyl carrier protein + ATP + Hexadecenoate (n-C16:1) + 1.46339 prot_Q8NMS4 => AMP + cis-hexadec-9-enoyl-[acyl-carrier protein] (n-C16:1) + Diphosphate in the cytosol. acyl-[acyl-carrier-protein] synthetase  (n-C16:1), encoded by Cgl2491.
- H+ + cis-hexadec-9-enoyl-[acyl-carrier protein] (n-C16:1) + Malonyl-[acyl-carrier protein] + 1.46339 prot_Q8NMS4 => 3-oxo-cis-vacc-11-enoyl-[acyl-carrier protein] + acyl carrier protein + CO2 in the cytosol. 3-oxoacyl-[acyl-carrier-protein] synthase (n-C18:1), encoded by Cgl2491.
- acyl carrier protein + ATP + Hexadecenoate (n-C16:1) + 0.697537 prot_Q8NM95 => AMP + cis-hexadec-9-enoyl-[acyl-carrier protein] (n-C16:1) + Diphosphate in the cytosol. acyl-[acyl-carrier-protein] synthetase  (n-C16:1), encoded by Cgl2683.
- H+ + cis-hexadec-9-enoyl-[acyl-carrier protein] (n-C16:1) + Malonyl-[acyl-carrier protein] + 0.697537 prot_Q8NM95 => 3-oxo-cis-vacc-11-enoyl-[acyl-carrier protein] + acyl carrier protein + CO2 in the cytosol. 3-oxoacyl-[acyl-carrier-protein] synthase (n-C18:1), encoded by Cgl2683.
- acyl carrier protein + ATP + Hexadecenoate (n-C16:1) + 0.00192869 prot_Q8NLR6 => AMP + cis-hexadec-9-enoyl-[acyl-carrier protein] (n-C16:1) + Diphosphate in the cytosol. acyl-[acyl-carrier-protein] synthetase  (n-C16:1), encoded by Cgl2872.
- H+ + cis-hexadec-9-enoyl-[acyl-carrier protein] (n-C16:1) + Malonyl-[acyl-carrier protein] + 0.00192869 prot_Q8NLR6 => 3-oxo-cis-vacc-11-enoyl-[acyl-carrier protein] + acyl carrier protein + CO2 in the cytosol. 3-oxoacyl-[acyl-carrier-protein] synthase (n-C18:1), encoded by Cgl2872.
- acyl carrier protein + ATP + octadecenoate (n-C18:1) + 1.46339 prot_Q8NMS4 => AMP + cis-octadec-11-enoyl-[acyl-carrier protein] (n-C18:1) + Diphosphate in the cytosol. acyl-[acyl-carrier-protein] synthetase  (n-C18:1), encoded by Cgl2491.
- Glycerol 3-phosphate + 0.004 cis-hexadec-9-enoyl-[acyl-carrier protein] (n-C16:1) + 0.004 Myristoyl-ACP (n-C14:0ACP) + 0.01 Octadecanoyl-ACP (n-C18:0ACP) + 0.544 cis-octadec-11-enoyl-[acyl-carrier protein] (n-C18:1) + 0.438 Palmitoyl-ACP (n-C16:0ACP) => 1ag3p-SC + acyl carrier protein in the cytosol. AGPSC, no gene assigned.
- 1ag3p-SC + 0.004 cis-hexadec-9-enoyl-[acyl-carrier protein] (n-C16:1) + 0.004 Myristoyl-ACP (n-C14:0ACP) + 0.01 Octadecanoyl-ACP (n-C18:0ACP) + 0.544 cis-octadec-11-enoyl-[acyl-carrier protein] (n-C18:1) + 0.438 Palmitoyl-ACP (n-C16:0ACP) => acyl carrier protein + phosphatidate in the cytosol. PA, no gene assigned.
- acyl carrier protein + ATP + octadecenoate (n-C18:1) + 0.697537 prot_Q8NM95 => AMP + cis-octadec-11-enoyl-[acyl-carrier protein] (n-C18:1) + Diphosphate in the cytosol. acyl-[acyl-carrier-protein] synthetase  (n-C18:1), encoded by Cgl2683.
- 0.012 cis-hexadec-9-enoyl-[acyl-carrier protein] (n-C16:1) + 0.007 Myristoyl-ACP (n-C14:0ACP) + 0.009 Octadecanoyl-ACP (n-C18:0ACP) + 0.521 cis-octadec-11-enoyl-[acyl-carrier protein] (n-C18:1) + 0.437 Palmitoyl-ACP (n-C16:0ACP) + 0.014 cis-tetradec-7-enoyl-[acyl-carrier protein] (n-C14:1) => acyl carrier protein + freemyco in the cytosol. FREEMYCOLICACID_Ass, no gene assigned.
- acyl carrier protein + ATP + octadecenoate (n-C18:1) + 0.00192869 prot_Q8NLR6 => AMP + cis-octadec-11-enoyl-[acyl-carrier protein] (n-C18:1) + Diphosphate in the cytosol. acyl-[acyl-carrier-protein] synthetase  (n-C18:1), encoded by Cgl2872.
- Glycerol 3-phosphate + cis-octadec-11-enoyl-[acyl-carrier protein] (n-C18:1) + 157.193 prot_Q8NQN4 => 1-octadec-11-enoyl-sn-glycerol 3-phosphate + acyl carrier protein in the cytosol. glycerol-3-phosphate acyltransferase (C18:1) (EC 2.3.1.15), encoded by Cgl1392.
- acyl carrier protein + ATP + octadecanoate (n-C18:0) + 1.46339 prot_Q8NMS4 => AMP + Octadecanoyl-ACP (n-C18:0ACP) + Diphosphate in the cytosol. acyl-[acyl-carrier-protein] synthetase  (n-C18:0), encoded by Cgl2491.
- Glycerol 3-phosphate + Octadecanoyl-ACP (n-C18:0ACP) + 157.193 prot_Q8NQN4 => 1-octadecanoyl-sn-glycerol 3-phosphate + acyl carrier protein in the cytosol. glycerol-3-phosphate acyltransferase (C18:0) (EC 2.3.1.15), encoded by Cgl1392.
- 1-octadecanoyl-sn-glycerol 3-phosphate + H2O + 0.00503713 prot_Q8NU60 => Glycerol 3-phosphate + H+ + octadecanoate (n-C18:0) in the cytosol. Lysophospholipase L1 (2-acylglycerophosphotidate, n-C18:0) (EC 3.1.1.5), encoded by Cgl0080.
- CDPdiacylglycerol + Glycerol 3-phosphate => apg + CMP in the cytosol. APG, no gene assigned.
- apg + CMP => CDPdiacylglycerol + Glycerol 3-phosphate in the cytosol. APG (reversible), no gene assigned.
- CDPdiacylglycerol + Diphosphate => CTP + phosphatidate in the cytosol. CDPDAG (reversible), no gene assigned.
- CTP + phosphatidate => CDPdiacylglycerol + Diphosphate in the cytosol. CDPDAG, no gene assigned.
- CDPdiacylglycerol => pit in the cytosol. PIT, no gene assigned.
- pit => pim in the cytosol. PIM, no gene assigned.
- 1.0585 apg + 0.0065396 Cardiolipin + 0.03083 phosphatidate + 0.060725 pim + 0.039238 pit => phosph in the cytosol. PHOSPHOLIPID_Ass, no gene assigned.
- 0.098705 arabino + 47.7 ATP + 0.01039 DNA + 47.7 H2O + 0.062224 ions + 0.10598 mycoli + 0.098705 peptid + 0.029092 phosph + 0.54028 protein + 0.05195 RNA c + 0.002679 soluble-pool => 47.7 ADP + Biomass: total + Biomass: total + 47.7 H+ + 47.7 Phosphate in the cytosol. cgl biomass objective function (ATCC13032), no gene assigned.
- 1.9309 ATP + 0.6972 CTP + 1.0161 GTP + 0.7062 UTP => 1.243 ADP + 1.8644 H2O + 1.243 H+ + 3.1074 Diphosphate + RNA c in the cytosol. RNA, no gene assigned.
- Dodecanoyl-ACP (n-C12:0ACP) + Glycerol 3-phosphate + 157.193 prot_Q8NQN4 => 1-dodecanoyl-sn-glycerol 3-phosphate + acyl carrier protein in the cytosol. glycerol-3-phosphate acyltransferase (C12:0) (EC 2.3.1.15), encoded by Cgl1392.
- acyl carrier protein + ATP + octadecanoate (n-C18:0) + 0.697537 prot_Q8NM95 => AMP + Octadecanoyl-ACP (n-C18:0ACP) + Diphosphate in the cytosol. acyl-[acyl-carrier-protein] synthetase  (n-C18:0), encoded by Cgl2683.
- Glycerol 3-phosphate + Octadecanoyl-ACP (n-C18:0ACP) + 110.352 prot_Q8NNF0 => 1-octadecanoyl-sn-glycerol 3-phosphate + acyl carrier protein in the cytosol. glycerol-3-phosphate acyltransferase (C18:0) (EC 2.3.1.15), encoded by Cgl2254.
- 1-octadecanoyl-sn-glycerol 3-phosphate + H2O + 0.00468101 prot_Q8NU59 => Glycerol 3-phosphate + H+ + octadecanoate (n-C18:0) in the cytosol. Lysophospholipase L1 (2-acylglycerophosphotidate, n-C18:0) (EC 3.1.1.5), encoded by Cgl0081.
- Dodecanoyl-ACP (n-C12:0ACP) + Glycerol 3-phosphate + 110.352 prot_Q8NNF0 => 1-dodecanoyl-sn-glycerol 3-phosphate + acyl carrier protein in the cytosol. glycerol-3-phosphate acyltransferase (C12:0) (EC 2.3.1.15), encoded by Cgl2254.
- acyl carrier protein + ATP + octadecanoate (n-C18:0) + 0.00192869 prot_Q8NLR6 => AMP + Octadecanoyl-ACP (n-C18:0ACP) + Diphosphate in the cytosol. acyl-[acyl-carrier-protein] synthetase  (n-C18:0), encoded by Cgl2872.
- Glycerol 3-phosphate + Octadecanoyl-ACP (n-C18:0ACP) => 1-octadecanoyl-sn-glycerol 3-phosphate + acyl carrier protein in the cytosol. glycerol-3-phosphate acyltransferase (C18:0) (EC 2.3.1.15), encoded by cg3050.
- acyl carrier protein + ATP + Dodecanoate (n-C12:0) + 1.46339 prot_Q8NMS4 => AMP + Dodecanoyl-ACP (n-C12:0ACP) + Diphosphate in the cytosol. acyl-[acyl-carrier-protein] synthetase  (n-C12:0), encoded by Cgl2491.
- Dodecanoyl-ACP (n-C12:0ACP) + H+ + Malonyl-[acyl-carrier protein] + 51.2188 prot_Q8NMS4 => 3-Oxotetradecanoyl-[acyl-carrier protein] + acyl carrier protein + CO2 in the cytosol. 3-oxoacyl-[acyl-carrier-protein] synthase (n-C14:0) (EC 2.3.1.41), encoded by Cgl2491.
- acyl carrier protein + ATP + Dodecanoate (n-C12:0) + 0.697537 prot_Q8NM95 => AMP + Dodecanoyl-ACP (n-C12:0ACP) + Diphosphate in the cytosol. acyl-[acyl-carrier-protein] synthetase  (n-C12:0), encoded by Cgl2683.
- Dodecanoyl-ACP (n-C12:0ACP) + H+ + Malonyl-[acyl-carrier protein] + 252.764 prot_Q8NM95 => 3-Oxotetradecanoyl-[acyl-carrier protein] + acyl carrier protein + CO2 in the cytosol. 3-oxoacyl-[acyl-carrier-protein] synthase (n-C14:0) (EC 2.3.1.41), encoded by Cgl2683.
- acyl carrier protein + ATP + Dodecanoate (n-C12:0) + 0.00192869 prot_Q8NLR6 => AMP + Dodecanoyl-ACP (n-C12:0ACP) + Diphosphate in the cytosol. acyl-[acyl-carrier-protein] synthetase  (n-C12:0), encoded by Cgl2872.
- Dodecanoyl-ACP (n-C12:0ACP) + H+ + Malonyl-[acyl-carrier protein] + 226.622 prot_Q8NLR6 => 3-Oxotetradecanoyl-[acyl-carrier protein] + acyl carrier protein + CO2 in the cytosol. 3-oxoacyl-[acyl-carrier-protein] synthase (n-C14:0) (EC 2.3.1.41), encoded by Cgl2872.
- acyl carrier protein + ATP + Decanoate (n-C10:0) + 256.094 prot_Q8NMS4 => AMP + Decanoyl-ACP (n-C10:0ACP) + Diphosphate in the cytosol. acyl-[acyl-carrier-protein] synthetase  (n-C10:0) (EC 6.2.1.20), encoded by Cgl2491.
- Decanoyl-ACP (n-C10:0ACP) + H+ + Malonyl-[acyl-carrier protein] + 51.2188 prot_Q8NMS4 => 3-Oxododecanoyl-[acyl-carrier protein] + acyl carrier protein + CO2 in the cytosol. 3-oxoacyl-[acyl-carrier-protein] synthase (n-C12:0) (EC 2.3.1.41), encoded by Cgl2491.
- acyl carrier protein + ATP + Decanoate (n-C10:0) + 1263.82 prot_Q8NM95 => AMP + Decanoyl-ACP (n-C10:0ACP) + Diphosphate in the cytosol. acyl-[acyl-carrier-protein] synthetase  (n-C10:0) (EC 6.2.1.20), encoded by Cgl2683.
- Decanoyl-ACP (n-C10:0ACP) + H+ + Malonyl-[acyl-carrier protein] + 252.764 prot_Q8NM95 => 3-Oxododecanoyl-[acyl-carrier protein] + acyl carrier protein + CO2 in the cytosol. 3-oxoacyl-[acyl-carrier-protein] synthase (n-C12:0) (EC 2.3.1.41), encoded by Cgl2683.
- acyl carrier protein + ATP + Decanoate (n-C10:0) + 1133.11 prot_Q8NLR6 => AMP + Decanoyl-ACP (n-C10:0ACP) + Diphosphate in the cytosol. acyl-[acyl-carrier-protein] synthetase  (n-C10:0) (EC 6.2.1.20), encoded by Cgl2872.
- Decanoyl-ACP (n-C10:0ACP) + H+ + Malonyl-[acyl-carrier protein] + 226.622 prot_Q8NLR6 => 3-Oxododecanoyl-[acyl-carrier protein] + acyl carrier protein + CO2 in the cytosol. 3-oxoacyl-[acyl-carrier-protein] synthase (n-C12:0) (EC 2.3.1.41), encoded by Cgl2872.
- acyl carrier protein + ATP + octanoate (n-C8:0) + 256.094 prot_Q8NMS4 => AMP + Octanoyl-ACP (n-C8:0ACP) + Diphosphate in the cytosol. acyl-[acyl-carrier-protein] synthetase  (n-C8:0) (EC 6.2.1.20), encoded by Cgl2491.
- H+ + Malonyl-[acyl-carrier protein] + Octanoyl-ACP (n-C8:0ACP) + 252.764 prot_Q8NM95 => 3-Oxodecanoyl-[acyl-carrier protein] + acyl carrier protein + CO2 in the cytosol. 3-oxoacyl-[acyl-carrier-protein] synthase (n-C10:0) (EC 2.3.1.41), encoded by Cgl2683.
- acyl carrier protein + ATP + octanoate (n-C8:0) + 1263.82 prot_Q8NM95 => AMP + Octanoyl-ACP (n-C8:0ACP) + Diphosphate in the cytosol. acyl-[acyl-carrier-protein] synthetase  (n-C8:0) (EC 6.2.1.20), encoded by Cgl2683.
- H+ + Malonyl-[acyl-carrier protein] + Octanoyl-ACP (n-C8:0ACP) + 226.622 prot_Q8NLR6 => 3-Oxodecanoyl-[acyl-carrier protein] + acyl carrier protein + CO2 in the cytosol. 3-oxoacyl-[acyl-carrier-protein] synthase (n-C10:0) (EC 2.3.1.41), encoded by Cgl2872.
- acyl carrier protein + ATP + octanoate (n-C8:0) + 1133.11 prot_Q8NLR6 => AMP + Octanoyl-ACP (n-C8:0ACP) + Diphosphate in the cytosol. acyl-[acyl-carrier-protein] synthetase  (n-C8:0) (EC 6.2.1.20), encoded by Cgl2872.
- H2O + Octanoyl-ACP (n-C8:0ACP) + 0.284558 prot_Q8NNF0 => acyl carrier protein + H+ + octanoate (n-C8:0) in the cytosol. fatty-acyl-ACP hydrolase (EC 3.1.2.14), encoded by Cgl2254.
- acyl carrier protein + Acetyl-CoA + 7.59488 prot_Q8NQN4 => Acetyl-ACP + CoA in the cytosol. Acetyl-CoA ACP transacylase (EC 2.3.1.38), encoded by Cgl1392.
- Acetyl-ACP + CoA + 7.59488 prot_Q8NQN4 => acyl carrier protein + Acetyl-CoA in the cytosol. Acetyl-CoA ACP transacylase (reversible) (EC 2.3.1.38), encoded by Cgl1392.
- acyl carrier protein + Acetyl-CoA + 5.33173 prot_Q8NNF0 => Acetyl-ACP + CoA in the cytosol. Acetyl-CoA ACP transacylase (EC 2.3.1.38), encoded by Cgl2254.
- Acetyl-ACP + CoA + 5.33173 prot_Q8NNF0 => acyl carrier protein + Acetyl-CoA in the cytosol. Acetyl-CoA ACP transacylase (reversible) (EC 2.3.1.38), encoded by Cgl2254.
- acyl carrier protein + Acetyl-CoA => Acetyl-ACP + CoA in the cytosol. Acetyl-CoA ACP transacylase (EC 2.3.1.38), encoded by cg3050.
- Acetyl-ACP + CoA => acyl carrier protein + Acetyl-CoA in the cytosol. Acetyl-CoA ACP transacylase (reversible) (EC 2.3.1.38), encoded by cg3050.
- acyl carrier protein + Acetyl-CoA + 5.81696 prot_Q8NLT0 => Acetyl-ACP + CoA in the cytosol. Acetyl-CoA ACP transacylase (EC 2.3.1.38), encoded by Cgl2858.
- Acetyl-ACP + CoA + 5.81696 prot_Q8NLT0 => acyl carrier protein + Acetyl-CoA in the cytosol. Acetyl-CoA ACP transacylase (reversible) (EC 2.3.1.38), encoded by Cgl2858.
- acyl carrier protein + Acetyl-CoA + 4.7731 prot_Q8NLP7 => Acetyl-ACP + CoA in the cytosol. Acetyl-CoA ACP transacylase (EC 2.3.1.38), encoded by Cgl2892.
- Acetyl-ACP + CoA + 4.7731 prot_Q8NLP7 => acyl carrier protein + Acetyl-CoA in the cytosol. Acetyl-CoA ACP transacylase (reversible) (EC 2.3.1.38), encoded by Cgl2892.
- acyl carrier protein + Malonyl-CoA + 0.101303 prot_Q8NNF0 => CoA + Malonyl-[acyl-carrier protein] in the cytosol. Malonyl-CoA-ACP transacylase (EC 2.3.1.39), encoded by Cgl2254.
- cis-dec-3-enoyl-[acyl-carrier protein] (n-C10:1) + H+ + Malonyl-[acyl-carrier protein] + 1.46339 prot_Q8NMS4 => 3-oxo-cis-dodec-5-enoyl-[acyl-carrier protein] + acyl carrier protein + CO2 in the cytosol. 3-oxoacyl-[acyl-carrier-protein] synthase (n-C12:1), encoded by Cgl2491.
- acyl carrier protein + Malonyl-CoA => CoA + Malonyl-[acyl-carrier protein] in the cytosol. Malonyl-CoA-ACP transacylase (EC 2.3.1.39), encoded by cg3050.
- cis-dec-3-enoyl-[acyl-carrier protein] (n-C10:1) + H+ + Malonyl-[acyl-carrier protein] + 0.697537 prot_Q8NM95 => 3-oxo-cis-dodec-5-enoyl-[acyl-carrier protein] + acyl carrier protein + CO2 in the cytosol. 3-oxoacyl-[acyl-carrier-protein] synthase (n-C12:1), encoded by Cgl2683.
- acyl carrier protein + Malonyl-CoA + 0.110522 prot_Q8NLT0 => CoA + Malonyl-[acyl-carrier protein] in the cytosol. Malonyl-CoA-ACP transacylase (EC 2.3.1.39), encoded by Cgl2858.
- cis-dec-3-enoyl-[acyl-carrier protein] (n-C10:1) + H+ + Malonyl-[acyl-carrier protein] + 0.00192869 prot_Q8NLR6 => 3-oxo-cis-dodec-5-enoyl-[acyl-carrier protein] + acyl carrier protein + CO2 in the cytosol. 3-oxoacyl-[acyl-carrier-protein] synthase (n-C12:1), encoded by Cgl2872.
- acyl carrier protein + Malonyl-CoA + 0.0906889 prot_Q8NLP7 => CoA + Malonyl-[acyl-carrier protein] in the cytosol. Malonyl-CoA-ACP transacylase (EC 2.3.1.39), encoded by Cgl2892.
- cis-dodec-5-enoyl-[acyl-carrier protein] (n-C12:1) + H+ + Malonyl-[acyl-carrier protein] + 1.46339 prot_Q8NMS4 => 3-oxo-cis-myristol-7-eoyl-[acyl-carrier protein] + acyl carrier protein + CO2 in the cytosol. 3-oxoacyl-[acyl-carrier-protein] synthase (n-C14:1), encoded by Cgl2491.
- acyl carrier protein + UDP-3-O-(3-hydroxytetradecanoyl)-N-acetylglucosamine + 1.37431 prot_Q8NQN4 => (R)-3-Hydroxytetradecanoyl-[acyl-carrier protein] + UDP-N-acetyl-D-glucosamine in the cytosol. UDP-N-acetylglucosamine acyltransferase (reversible) (EC 2.3.1.129), encoded by Cgl1392.
- (R)-3-Hydroxytetradecanoyl-[acyl-carrier protein] + UDP-3-O-(3-hydroxytetradecanoyl)-D-glucosamine + 9.78398 prot_Q8NQN4 => acyl carrier protein + H+ + UDP-2,3-bis(3-hydroxytetradecanoyl)glucosamine in the cytosol. UDP-3-O-(3-hydroxymyristoyl)glucosamine acyltransferase (EC 2.3.1.119), encoded by Cgl1392.
- acyl carrier protein + UDP-3-O-(3-hydroxytetradecanoyl)-N-acetylglucosamine + 0.964788 prot_Q8NNF0 => (R)-3-Hydroxytetradecanoyl-[acyl-carrier protein] + UDP-N-acetyl-D-glucosamine in the cytosol. UDP-N-acetylglucosamine acyltransferase (reversible) (EC 2.3.1.129), encoded by Cgl2254.
- (R)-3-Hydroxytetradecanoyl-[acyl-carrier protein] + UDP-3-O-(3-hydroxytetradecanoyl)-D-glucosamine + 6.1634 prot_Q8NNF0 => acyl carrier protein + H+ + UDP-2,3-bis(3-hydroxytetradecanoyl)glucosamine in the cytosol. UDP-3-O-(3-hydroxymyristoyl)glucosamine acyltransferase (EC 2.3.1.119), encoded by Cgl2254.
- acyl carrier protein + UDP-3-O-(3-hydroxytetradecanoyl)-N-acetylglucosamine => (R)-3-Hydroxytetradecanoyl-[acyl-carrier protein] + UDP-N-acetyl-D-glucosamine in the cytosol. UDP-N-acetylglucosamine acyltransferase (reversible) (EC 2.3.1.129), encoded by cg3050.
- (R)-3-Hydroxytetradecanoyl-[acyl-carrier protein] + UDP-3-O-(3-hydroxytetradecanoyl)-D-glucosamine => acyl carrier protein + H+ + UDP-2,3-bis(3-hydroxytetradecanoyl)glucosamine in the cytosol. UDP-3-O-(3-hydroxymyristoyl)glucosamine acyltransferase (EC 2.3.1.119), encoded by cg3050.
- acyl carrier protein + UDP-3-O-(3-hydroxytetradecanoyl)-N-acetylglucosamine + 1.05259 prot_Q8NLT0 => (R)-3-Hydroxytetradecanoyl-[acyl-carrier protein] + UDP-N-acetyl-D-glucosamine in the cytosol. UDP-N-acetylglucosamine acyltransferase (reversible) (EC 2.3.1.129), encoded by Cgl2858.
- (R)-3-Hydroxytetradecanoyl-[acyl-carrier protein] + UDP-3-O-(3-hydroxytetradecanoyl)-D-glucosamine + 10.9665 prot_Q8NLT0 => acyl carrier protein + H+ + UDP-2,3-bis(3-hydroxytetradecanoyl)glucosamine in the cytosol. UDP-3-O-(3-hydroxymyristoyl)glucosamine acyltransferase (EC 2.3.1.119), encoded by Cgl2858.
- acyl carrier protein + UDP-3-O-(3-hydroxytetradecanoyl)-N-acetylglucosamine + 0.863704 prot_Q8NLP7 => (R)-3-Hydroxytetradecanoyl-[acyl-carrier protein] + UDP-N-acetyl-D-glucosamine in the cytosol. UDP-N-acetylglucosamine acyltransferase (reversible) (EC 2.3.1.129), encoded by Cgl2892.
- (R)-3-Hydroxytetradecanoyl-[acyl-carrier protein] + UDP-3-O-(3-hydroxytetradecanoyl)-D-glucosamine + 8.34667 prot_Q8NLP7 => acyl carrier protein + H+ + UDP-2,3-bis(3-hydroxytetradecanoyl)glucosamine in the cytosol. UDP-3-O-(3-hydroxymyristoyl)glucosamine acyltransferase (EC 2.3.1.119), encoded by Cgl2892.
- (R)-3-Hydroxytetradecanoyl-[acyl-carrier protein] + UDP-N-acetyl-D-glucosamine + 1.37431 prot_Q8NQN4 => acyl carrier protein + UDP-3-O-(3-hydroxytetradecanoyl)-N-acetylglucosamine in the cytosol. UDP-N-acetylglucosamine acyltransferase (EC 2.3.1.129), encoded by Cgl1392.
- (R)-3-Hydroxytetradecanoyl-[acyl-carrier protein] + UDP-N-acetyl-D-glucosamine + 0.964788 prot_Q8NNF0 => acyl carrier protein + UDP-3-O-(3-hydroxytetradecanoyl)-N-acetylglucosamine in the cytosol. UDP-N-acetylglucosamine acyltransferase (EC 2.3.1.129), encoded by Cgl2254.
- (R)-3-Hydroxytetradecanoyl-[acyl-carrier protein] + UDP-N-acetyl-D-glucosamine => acyl carrier protein + UDP-3-O-(3-hydroxytetradecanoyl)-N-acetylglucosamine in the cytosol. UDP-N-acetylglucosamine acyltransferase (EC 2.3.1.129), encoded by cg3050.
- (R)-3-Hydroxytetradecanoyl-[acyl-carrier protein] + UDP-N-acetyl-D-glucosamine + 1.05259 prot_Q8NLT0 => acyl carrier protein + UDP-3-O-(3-hydroxytetradecanoyl)-N-acetylglucosamine in the cytosol. UDP-N-acetylglucosamine acyltransferase (EC 2.3.1.129), encoded by Cgl2858.
- (R)-3-Hydroxytetradecanoyl-[acyl-carrier protein] + UDP-N-acetyl-D-glucosamine + 0.863704 prot_Q8NLP7 => acyl carrier protein + UDP-3-O-(3-hydroxytetradecanoyl)-N-acetylglucosamine in the cytosol. UDP-N-acetylglucosamine acyltransferase (EC 2.3.1.129), encoded by Cgl2892.
- 0.89721 D-Alanyl-D-alanine + 2.2426 ATP + 0.48358 D-Glucose + 0.48358 Glycine + 2.2426 H2O + 0.48358 UDP-N-acetyl-D-glucosamine + 0.48358 UDP-N-acetylmuramate + 0.48358 UDP-N-acetylmuramoyl-L-alanyl-D-gamma-glutamyl-meso-2,6-diaminopimelate => 2.2426 ADP + 0.49233 L-Alanine + 2.2426 H+ + peptid + 2.2426 Phosphate + 0.48358 UDP + 0.48358 UMP in the cytosol. PEPTIDOGLYCAN_Ass, no gene assigned.
- L-Alanine + ATP + tRNA(Ala) + 0.222745 prot_Q8NQ22 => L-Alanyl-tRNA(Ala) + AMP + Diphosphate in the cytosol. Alanyl-tRNA synthetase, encoded by Cgl1632 and cgtRNA_3529.
- L-Alanine + ATP + tRNA(Ala) => L-Alanyl-tRNA(Ala) + AMP + Diphosphate in the cytosol. Alanyl-tRNA synthetase, encoded by cgtRNA_3530.
- L-Alanine + ATP + tRNA(Ala) => L-Alanyl-tRNA(Ala) + AMP + Diphosphate in the cytosol. Alanyl-tRNA synthetase, encoded by cgtRNA_3532.
- L-Alanine + ATP + tRNA(Ala) => L-Alanyl-tRNA(Ala) + AMP + Diphosphate in the cytosol. Alanyl-tRNA synthetase, encoded by cgtRNA_3580.
- 1.3527 L-Alanine + 0.38519 L-Arginine + 0.39281 L-Asparagine + 0.39281 L-Aspartate + 40.0656 ATP + 0.089437 L-Cysteine + 0.69314 L-Glutamine + 1.1139 L-Glutamate + 0.71651 Glycine + 30.7601 H2O + 0.13619 L-Histidine + 0.38316 L-Isoleucine + 0.71347 L-Leucine + 0.37909 L-Lysine + 0.15347 L-Methionine + 0.26018 L-Phenylalanine + 0.32319 L-Proline + 0.498 L-Serine + 0.5539 L-Threonine + 0.055899 L-Tryptophan + 0.15753 L-Tyrosine + 0.55492 L-Valine => 40.0656 ADP + 40.0656 H+ + 40.0656 Phosphate + protein in the cytosol. PROTEIN, no gene assigned.
- 3-Methyl-2-oxobutanoate + L-Alanine + 0.388377 prot_Q8NLU2 => Pyruvate + L-Valine in the cytosol. Valine-pyruvate aminotransferase (EC 2.6.1.66), encoded by Cgl2844.
- H+ + NADH + Pyruvate + 0.0238924 prot_Q8NLN0 => L-Lactate + NAD+ in the cytosol. L-lactate dehydrogenase (EC 1.1.1.27), encoded by Cgl2911.
- Pyruvate + Succinate + 0.353598 prot_Q8NSH8 => methylisocitrate in the cytosol. methylisocitrate lyase (reversible) (EC 4.1.3.30), encoded by Cgl0695.
- methylisocitrate + 0.353598 prot_Q8NSH8 => Pyruvate + Succinate in the cytosol. methylisocitrate lyase (EC 4.1.3.30), encoded by Cgl0695.
- Pyruvate + Succinate + 0.352116 prot_Q8NSL2 => methylisocitrate in the cytosol. methylisocitrate lyase (reversible) (EC 4.1.3.30), encoded by Cgl0658.
- methylisocitrate + 0.352116 prot_Q8NSL2 => Pyruvate + Succinate in the cytosol. methylisocitrate lyase (EC 4.1.3.30), encoded by Cgl0658.
- ATP + Bicarbonate + Pyruvate + 0.569921 prot_H7C7K2 => ADP + H+ + Oxaloacetate + Phosphate in the cytosol. pyruvate carboxylase (EC 6.4.1.1), encoded by Cgl0689.
- H2O + Oxaloacetate + Propanoyl-CoA + 1.02886 prot_Q8NSL1 => CoA + hcat in the cytosol. 2-methylcitrate synthase (EC 2.3.3.5), encoded by Cgl0659.
- CoA + hcat + 0.791434 prot_Q8NSL1 => H2O + Oxaloacetate + Propanoyl-CoA in the cytosol. 2-methylcitrate synthase (reversible) (EC 2.3.3.5), encoded by Cgl0659.
- Acetyl-CoA + H2O + Oxaloacetate + 0.141607 prot_Q8NSH7 => Citrate + CoA + H+ in the cytosol. citrate synthase (EC 2.3.3.1), encoded by Cgl0696.
- Acetyl-CoA + H2O + Oxaloacetate + 0.488313 prot_P42457 => Citrate + CoA + H+ in the cytosol. citrate synthase (EC 2.3.3.1), encoded by Cgl0829.
- Oxaloacetate + Propionate (n-C3:0) => Pyruvate + Succinate in the cytosol. PPASUCC, no gene assigned.
- ADP + H+ + Oxaloacetate + Phosphate + 122.126 prot_H7C7K2 => ATP + Bicarbonate + Pyruvate in the cytosol. pyruvate carboxylase (reversible) (EC 6.4.1.1), encoded by Cgl0689.
- Acetyl-CoA + ATP + Bicarbonate + 0.482087 prot_H7C6C3 => ADP + H+ + Malonyl-CoA + Phosphate in the cytosol. acetyl-CoA carboxylase (EC 6.4.1.2), encoded by Cgl0831.
- 0.12386 Acetyl-CoA + 0.099086 S-Adenosyl-L-methionine + 0.000887 Biotin + 0.099086 chorismate + 0.074314 CoA + 0.013872 Malonyl-CoA + 0.79269 NAD+ + 0.019817 NADH + 0.049543 NADP+ + 0.14863 NADPH + 0.099086 Pyridoxal 5'-phosphate + 0.043598 Succinyl-CoA + 0.024558 Undecaprenyl diphosphate => soluble-pool in the cytosol. SOL_POOL, no gene assigned.
- Acetyl-CoA + ATP + Bicarbonate + 0.515079 prot_Q8NLR8 => ADP + H+ + Malonyl-CoA + Phosphate in the cytosol. acetyl-CoA carboxylase (EC 6.4.1.2), encoded by Cgl2870.
- ATP + Bicarbonate + Propanoyl-CoA + 8.05514 prot_Q8NSG8 => ADP + H+ + (S)-Methylmalonyl-CoA + Phosphate in the cytosol. Propanoyl-CoA:carbon-dioxide ligase (ADP-forming) (EC 6.4.1.3), encoded by Cgl0707.
- ADP + H+ + (S)-Methylmalonyl-CoA + Phosphate + 5.63296 prot_Q8NSG8 => ATP + Bicarbonate + Propanoyl-CoA in the cytosol. Propanoyl-CoA:carbon-dioxide ligase (ADP-forming) (reversible) (EC 6.4.1.3), encoded by Cgl0707.
- ATP + tRNA(Val) + L-Valine + 0.564361 prot_Q8NN37 => AMP + Diphosphate + L-Valyl-tRNA(Val) in the cytosol. Valyl-tRNA synthetase (EC 6.1.1.9), encoded by Cgl2376 and cgtRNA_3563.
- ATP + tRNA(Val) + L-Valine => AMP + Diphosphate + L-Valyl-tRNA(Val) in the cytosol. Valyl-tRNA synthetase (EC 6.1.1.9), encoded by cgtRNA_3566.
- ATP + tRNA(Val) + L-Valine => AMP + Diphosphate + L-Valyl-tRNA(Val) in the cytosol. Valyl-tRNA synthetase (EC 6.1.1.9), encoded by cgtRNA_3568.
- ATP + tRNA(Val) + L-Valine => AMP + Diphosphate + L-Valyl-tRNA(Val) in the cytosol. Valyl-tRNA synthetase (EC 6.1.1.9), encoded by cgtRNA_3569.
- Phosphoenolpyruvate + UDP-N-acetyl-D-glucosamine + 2.74485 prot_Q8NTF5 => Phosphate + UDP-N-acetyl-3-O-(1-carboxyvinyl)-D-glucosamine in the cytosol. UDP-N-acetylglucosamine 1-carboxyvinyltransferase (EC 2.5.1.7), encoded by Cgl0352.
- H+ + NADPH + UDP-N-acetyl-3-O-(1-carboxyvinyl)-D-glucosamine + 0.503526 prot_Q8NTF4 => NADP+ + UDP-N-acetylmuramate in the cytosol. UDP-N-acetylmuramate dehydrogenase (EC 1.3.1.98), encoded by Cgl0353.
- H+ + NADPH + UDP-N-acetyl-3-O-(1-carboxyvinyl)-D-glucosamine + 0.538344 prot_Q8NTB0 => NADP+ + UDP-N-acetylmuramate in the cytosol. UDP-N-acetylmuramate dehydrogenase (EC 1.3.1.98), encoded by Cgl0397.
- Phosphoenolpyruvate + UDP-N-acetyl-D-glucosamine + 2.58462 prot_Q8NML5 => Phosphate + UDP-N-acetyl-3-O-(1-carboxyvinyl)-D-glucosamine in the cytosol. UDP-N-acetylglucosamine 1-carboxyvinyltransferase (EC 2.5.1.7), encoded by Cgl2558.
- cis-dodec-5-enoyl-[acyl-carrier protein] (n-C12:1) + H+ + Malonyl-[acyl-carrier protein] + 0.697537 prot_Q8NM95 => 3-oxo-cis-myristol-7-eoyl-[acyl-carrier protein] + acyl carrier protein + CO2 in the cytosol. 3-oxoacyl-[acyl-carrier-protein] synthase (n-C14:1), encoded by Cgl2683.
- cis-dodec-5-enoyl-[acyl-carrier protein] (n-C12:1) + H+ + Malonyl-[acyl-carrier protein] + 0.00192869 prot_Q8NLR6 => 3-oxo-cis-myristol-7-eoyl-[acyl-carrier protein] + acyl carrier protein + CO2 in the cytosol. 3-oxoacyl-[acyl-carrier-protein] synthase (n-C14:1), encoded by Cgl2872.
- Butyryl-ACP (n-C4:0ACP) + H+ + Malonyl-[acyl-carrier protein] + 51.2188 prot_Q8NMS4 => 3-Oxohexanoyl-[acyl-carrier protein] + acyl carrier protein + CO2 in the cytosol. 3-oxoacyl-[acyl-carrier-protein] synthase (n-C6:0) (EC 2.3.1.41), encoded by Cgl2491.
- Butyryl-ACP (n-C4:0ACP) + H+ + Malonyl-[acyl-carrier protein] + 252.764 prot_Q8NM95 => 3-Oxohexanoyl-[acyl-carrier protein] + acyl carrier protein + CO2 in the cytosol. 3-oxoacyl-[acyl-carrier-protein] synthase (n-C6:0) (EC 2.3.1.41), encoded by Cgl2683.
- Butyryl-ACP (n-C4:0ACP) + H+ + Malonyl-[acyl-carrier protein] + 226.622 prot_Q8NLR6 => 3-Oxohexanoyl-[acyl-carrier protein] + acyl carrier protein + CO2 in the cytosol. 3-oxoacyl-[acyl-carrier-protein] synthase (n-C6:0) (EC 2.3.1.41), encoded by Cgl2872.
- H+ + Hexanoyl-ACP (n-C6:0ACP) + Malonyl-[acyl-carrier protein] + 1.46339 prot_Q8NMS4 => 3-Oxooctanoyl-[acyl-carrier protein] + acyl carrier protein + CO2 in the cytosol. 3-oxoacyl-[acyl-carrier-protein] synthase (n-C8:0), encoded by Cgl2491.
- H+ + Hexanoyl-ACP (n-C6:0ACP) + Malonyl-[acyl-carrier protein] + 0.697537 prot_Q8NM95 => 3-Oxooctanoyl-[acyl-carrier protein] + acyl carrier protein + CO2 in the cytosol. 3-oxoacyl-[acyl-carrier-protein] synthase (n-C8:0), encoded by Cgl2683.